Path2Models BMID000000141310: Sesquiterpenoid and triterpenoid biosynthesis
Organism: Propionibacterium acnes (strain KPA171202 / DSM 16379)
1 reaction.
The model assigns no subsystems; reactions are grouped by the KEGG pathway of their KEGG reaction, so a group may be only a fragment of its pathway. Arrows are two-way because the pipeline did not curate directions.

- H(+) + (2E,6E)-farnesal + NADPH <-> (2E,6E)-farnesol + NADP(+) in the intracellular. 2-trans,6-trans-farnesol:NADP+ 1-oxidoreductase (EC 1.1.1.216), no gene assigned.